Organism: Bos taurus
Category: Metabolite Pathway / Metabolic
Propagated by homology from SMP0033042

Description:
A triglyceride (TG, triacylglycerol, TAG, or triacylglyceride) is an ester derived from glycerol and three fatty acids. Triglycerides are the main constituents of body fat in humans and other animals, as well as vegetable fat. They are also present in the blood to enable the bidirectional transference of adipose fat and blood glucose from the liver, and are a major component of human skin oils. (Wikipedia) De novo biosynthesis of triglycerides is also known as the phosphatidic acid pathway, and it is mainly associated with the liver and adipose tissue. All membrane-localized enzymes are coloured dark green in the image. First, dihydroxyacetone phosphate (or glycerone phosphate) from glycolysis is used by the cytosolic enzyme glycerol-3-phosphate dehydrogenase [NAD(+)] to synthesize sn-glycerol 3-phosphate. Second, the mitochondrial outer membrane enzyme glycerol-3-phosphate acyltransferase esterifies an acyl-group to the sn-1 position of sn-glycerol 3-phosphate to form 1-acyl-sn-glycerol 3-phosphate (lysophosphatidic acid or LPA). The next three steps are localized to the endoplasmic reticulum membrane. The enzyme 1-acyl-sn-glycerol-3-phosphate acyltransferase converts LPA into phosphatidic acid (1,2-diacyl-sn-glycerol 3-phosphate) by esterifying an acyl-group to the sn-2 position of the glycerol backbone. Next, magnesium-dependent phosphatidate phosphatase catalyzes the conversion of phosphatidic acid into diacylglycerol. Last, the enzyme diacylglycerol O-acyltransferase synthesizes triacylglycerol from diacylglycerol and a fatty acyl-CoA.

Reactions among these elements:
1. Dihydroxyacetone phosphate + NADH => Glycerol 3-phosphate + NAD; enzyme: Glycerol-3-phosphate dehydrogenase [NAD(+)], cytoplasmic (GPD1)
2. cis-Vaccenoyl-CoA + Glycerol 3-phosphate => Coenzyme A + LysoPA(18:1(11Z)/0:0); enzyme: Glycerol-3-phosphate acyltransferase (GNPAT), glycerol-3-phosphate acyltransferase
3. LysoPA(18:1(11Z)/0:0) + Myristoleoyl-CoA => Coenzyme A + PA(18:1(11Z)/14:1(9Z)); enzyme: 1-Acyl-sn-glycerol-3-phosphate acyltransferase
4. PA(18:1(11Z)/14:1(9Z)) + Water => DG(18:1(11Z)/14:1(9Z)/0:0) + Phosphate; enzyme: Phosphatidate phosphatase
5. DG(18:1(11Z)/14:1(9Z)/0:0) + Dihomo-γ-Linolenoyl-CoA => TG(18:1(11Z)/14:1(9Z)/20:3(8Z,11Z,14Z)) + Coenzyme A; enzyme: Diacylglycerol O-acyltransferase

Proteins:
Glycerol-3-phosphate dehydrogenase [NAD(+)], cytoplasmic (GPD1, Q5EA88)

Metabolites:
cis-Vaccenoyl-CoA; Coenzyme A; DG(18:1(11Z)/14:1(9Z)/0:0); Dihomo-γ-Linolenoyl-CoA; Dihydroxyacetone phosphate; Glycerol 3-phosphate; Hydrogen Ion; LysoPA(18:1(11Z)/0:0); Myristoleoyl-CoA; NAD; NADH; PA(18:1(11Z)/14:1(9Z)); Phosphate; TG(18:1(11Z)/14:1(9Z)/20:3(8Z,11Z,14Z)); Water

References:
PMID 16305752, PMID 16276094, PMID 11860120, PMID 19393038, PMID 11827942, PMID 12077321

Pathway: De Novo Triacylglycerol Biosynthesis TG(18:1(11Z)/14:1(9Z)/20:3(8Z,11Z,14Z)) (SMP0159418)